Lysine biosynthesis in Helicobacter pylori PMSS1
Subsystem of 1431450.3 (emmamglass/Bacterial_Pathogens_GENRE_Database), a genome-scale metabolic model of Helicobacter pylori PMSS1. It holds 11 reactions and 11 genes.
The model file names no subsystems; reactions are grouped by the subsystem or pathway that their identifiers have in BiGG, VMH, KEGG or MetaCyc, so a group may be only a fragment of its pathway.
Identifiers like hpm:HPSJM_07690 are KEGG genes, often of other species, which seem to stand in for this genome's matching genes.

- Saccharopine + H2O + NAD <=> L-Lysine + NADH + 2-Oxoglutarate + H+ in the cytosol. N6-(L-1,3-Dicarboxypropyl)-L-Lysine:Nad+ Oxidoreductase (L-Lysine-Forming) (EC 1.5.1.7), encoded by hpm:HPSJM_07690.
- 2-Oxoglutarate + N-Succinyl-L-2,6-diaminopimelate <=> L-Glutamate + N-Succinyl-L-2-amino-6-oxopimelate in the cytosol. N-Succinyl-L-2,6-Diaminoheptanedioate:2-Oxoglutarate Amino-Transferase (EC 2.6.1.17), encoded by hcl:NCTC13205_00032.
- H2O + Succinyl-CoA + tetrahydrodipicolinate <=> N-Succinyl-L-2-amino-6-oxopimelate + CoA in the cytosol. Succinyl-Coa:2,3,4,5-Tetrahydropyridine-2,6-Dicarboxylate N-Succinyltransferase (EC 2.3.1.117), encoded by hpyc:HPOKI112_03915.
- 2-Oxoglutarate + LL-2,6-Diaminopimelate => H2O + L-Glutamate + H+ + tetrahydrodipicolinate in the cytosol. LL-2,6-diaminoheptanedioate:2-oxoglutarate aminotransferase (EC 2.6.1.83), no gene assigned.
- tetrahydrodipicolinate + NAD <=> Dihydrodipicolinate + NADH + H+ in the cytosol. (S)-2,3,4,5-tetrahydropyridine-2,6-dicarboxylate:NAD(P)+ oxidoreductase (EC 1.3.1.26), encoded by hpn:HPIN_04355.
- NADP + tetrahydrodipicolinate <=> NADPH + H+ + Dihydrodipicolinate in the cytosol. (S)-2,3,4,5-tetrahydropyridine-2,6-dicarboxylate:NAD(P)+ oxidoreductase (EC 1.3.1.26), encoded by hpn:HPIN_04355.
- N-Succinyl-L-2,6-diaminopimelate + H2O <=> LL-2,6-Diaminopimelate + Succinate in the cytosol. N-Succinyl-LL-2,6-diaminoheptanedioate amidohydrolase (EC 3.5.1.18), encoded by hpb:HELPY_0215.
- LL-2,6-Diaminopimelate <=> meso-2,6-Diaminopimelate in the cytosol. DAPE (EC 5.1.1.7), encoded by hpl:HPB8_762.
- meso-2,6-Diaminopimelate + UDP-N-acetylmuramoyl-L-alanyl-D-glutamate + ATP => UDP-N-acetylmuramoyl-L-alanyl-D-gamma-glutamyl-meso-2-6-diaminopimelate + ADP + Phosphate + H+ in the cytosol. Udp-N-Acetylmuramoyl-L-Alanyl-D-Glutamate:(L)-Meso-2,6-Diaminoheptanedioate Gamma-Ligase (Adp-Forming) (EC 6.3.2.13), encoded by hpyf:HPOKI422_07585.
- ATP + Ala-Ala + UDP-N-acetylmuramoyl-L-alanyl-D-gamma-glutamyl-meso-2-6-diaminopimelate <=> ADP + Phosphate + H+ + UDP-N-acetylmuramoyl-L-alanyl-D-glutamyl-6-carboxy-L-lysyl-D-alanyl- D-alanine in the cytosol. UDP-N-acetylmuramoyl-L-alanyl-D-glutamyl-meso-2,6-diaminopimeloyl-D-alanyl-D-alanine synthetase (EC 6.3.2.10, 6.3.2.15), encoded by hmo:HM1_1592 or hpa:HPAG1_0724 or slac:SKTS_14590.
- H+ + meso-2,6-Diaminopimelate => CO2 + L-Lysine in the cytosol. DAP-decarboxylase (EC 4.1.1.20), encoded by hpg:HPG27_269.

Genes: hpm:HPSJM_07690, hpyf:HPOKI422_07585, hpb:HELPY_0215, hmo:HM1_1592, hpa:HPAG1_0724, slac:SKTS_14590, hpl:HPB8_762, hpn:HPIN_04355, hpg:HPG27_269, hpyc:HPOKI112_03915, hcl:NCTC13205_00032